Tetrahydrobiopterin metabolism in Helicobacter pylori Hp P 11b
Subsystem of AGORA2 Helicobacter pylori Hp P 11b, a genome-scale metabolic model of Helicobacter pylori Hp P 11b, version 2.01. It holds 3 reactions and 2 genes.
Reactions are grouped by the subsystem they have in other AGORA2 strains.

reaction | equation | compartment | EC | gene rule | PMID
6, 7-Dihydropteridine Reductase | 6,7-dihydrobiopterin + H+ + NADH -> NAD+ + 5,6,7,8-tetrahydrobiopterin | cytoplasm | 1.5.1.34 | AYS50_RS05595 | -
GTP Cyclohydrolase I | GTP + H2O -> 7,8-dihydroneopterin 3-triphosphate(4-) + Formate + H+ | cytoplasm | 3.5.4.16 | 992106.3.1123_1.peg | -
NADPH:6, 7-Dihydropteridine Oxidoreductase Ec:1.5.1.34 | 6,7-dihydrobiopterin + H+ + NADPH -> NADP+ + 5,6,7,8-tetrahydrobiopterin | cytoplasm | - | AYS50_RS05595 | -

Genes: AYS50_RS05595, 992106.3.1123_1.peg